Eicosanoid metabolism in Homo sapiens
Subsystem of ecModel (SysBioChalmers/EnzymeConstrained_humanModels), a genome-scale metabolic model of Homo sapiens. It holds 46 reactions and 34 genes.
The model file names no subsystems; reactions are grouped by the subsystem or pathway that their identifiers have in BiGG, VMH, KEGG or MetaCyc, so a group may be only a fragment of its pathway.

1. (No1)
   arachidonate [cytosol] + O2 [cytosol] + 6.03865e-06 prot_O75342 [extracellular] -> 12(R)-HPETE [cytosol]
   Genes: ALOX12B

2. (No1)
   GSH [endoplasmic reticulum] + leukotriene A4 [endoplasmic reticulum] + 2.31481e-05 prot_Q16873 [extracellular] -> leukotriene C4 [endoplasmic reticulum]
   Genes: LTC4S

3. (arm)
   H2O + leukotriene C4 -> pmet_HMR_8548  (endoplasmic reticulum)
   Genes: GGT5 or GGT1 or GGT7 or GGT6

4. (No1)
   arachidonate [endoplasmic reticulum] + H+ [endoplasmic reticulum] + NADPH [endoplasmic reticulum] + O2 [endoplasmic reticulum] + 2.17865e-05 prot_P24903 [extracellular] -> 12-hydroxy-arachidonate [endoplasmic reticulum] + H2O [endoplasmic reticulum] + NADP+ [endoplasmic reticulum]
   Genes: CYP2F1

5. (No1)
   arachidonate [endoplasmic reticulum] + H+ [endoplasmic reticulum] + NADPH [endoplasmic reticulum] + O2 [endoplasmic reticulum] + 2.17865e-05 prot_P98187 [extracellular] -> 18-hydroxy-arachidonate [endoplasmic reticulum] + H2O [endoplasmic reticulum] + NADP+ [endoplasmic reticulum]
   Genes: CYP4F8

6. (No1)
   arachidonate [endoplasmic reticulum] + H+ [endoplasmic reticulum] + NADPH [endoplasmic reticulum] + O2 [endoplasmic reticulum] + 2.17865e-05 prot_Q9HCS2 [extracellular] -> 10-HETE [endoplasmic reticulum] + H2O [endoplasmic reticulum] + NADP+ [endoplasmic reticulum]
   Genes: CYP4F12

7. (arm)
   arachidonate + H+ + NADPH + 2 O2 -> pmet_HMR_8557  (cytosol)
   Genes: PTGS2 or PTGS1

8. (arm)
   arachidonate + H+ + NADPH + 2 O2 -> pmet_HMR_8558  (endoplasmic reticulum)
   Genes: PTGS2 or PTGS1

9. (arm)
   prostaglandin D2 -> pmet_HMR_8559  (endoplasmic reticulum)
   Genes: PTGDS or HPGDS

10. (arm)
   prostaglandin E2 -> pmet_HMR_8560  (endoplasmic reticulum)
   Genes: PTGES3 or PTGES2 or PTGES

11. Carbonyl Reductase [NADPH] 1 (No1)
   H+ [cytosol] + NADPH [cytosol] + prostaglandin E2 [cytosol] + 1.55183e-06 prot_P16152 [extracellular] -> NADP+ [cytosol] + prostaglandin F2alpha [cytosol]
   Genes: CBR1

12. Formation of 15-Keto-Prostaglandin F2A (No1)
   NAD+ [cytosol] + prostaglandin F2alpha [cytosol] + 5.91017e-06 prot_P15428 [extracellular] -> H+ [cytosol] + NADH [cytosol] + 15-Keto-Prostaglandin F2A [cytosol]
   Genes: HPGD

13. Formation of 15-Keto-Prostaglandin F2A (reversible) (No1)
   H+ [cytosol] + NADH [cytosol] + 15-Keto-Prostaglandin F2A [cytosol] + 5.55556e-06 prot_P15428 [extracellular] -> NAD+ [cytosol] + prostaglandin F2alpha [cytosol]
   Genes: HPGD

14. Long-Chain-Fatty-Acid- Coenzyme A Ligase (arm)
   6,7-dihydro-5-oxo-12-epi-LTB4 + ATP + CoA -> pmet_RE3335M  (mitochondria)
   Genes: ACSL4 or ACSL3 or ACSL1 or ACSL6 or ACSL5

15. Long-Chain-Fatty-Acid- Coenzyme A Ligase (arm)
   6,7-dihydro-5-oxo-12-epi-LTB4 + ATP + CoA -> pmet_RE3335R  (endoplasmic reticulum)
   Genes: ACSL4 or ACSL3 or SLC27A2 or ACSL1 or ACSL6 or ACSL5

16. Long-Chain-Fatty-Acid- Coenzyme A Ligase (arm)
   6,7-dihydro-5-oxo-12-epi-LTB4 + ATP + CoA -> pmet_RE3335X  (peroxisome)
   Genes: ACSL4 or ACSL3 or SLC27A2 or ACSL1 or ACSL6 or ACSL5

17. Long-Chain-Fatty-Acid- Coenzyme A Ligase (arm)
   6,7-dihydro-5-oxo-12-epi-LTB4 + ATP + CoA -> pmet_RE3345M  (mitochondria)
   Genes: ACSL4 or ACSL3 or ACSL1 or ACSL6 or ACSL5

18. Long-Chain-Fatty-Acid- Coenzyme A Ligase (arm)
   6,7-dihydro-5-oxo-12-epi-LTB4 + ATP + CoA -> pmet_RE3345R  (endoplasmic reticulum)
   Genes: ACSL4 or ACSL3 or SLC27A2 or ACSL1 or ACSL6 or ACSL5

19. Long-Chain-Fatty-Acid- Coenzyme A Ligase (arm)
   6,7-dihydro-5-oxo-12-epi-LTB4 + ATP + CoA -> pmet_RE3345X  (peroxisome)
   Genes: ACSL4 or ACSL3 or SLC27A2 or ACSL1 or ACSL6 or ACSL5

20. Leukotriene-B4 20-Monooxygenase (arm)
   H+ + NADPH + O2 + 10,11-dihydro-12-epi-LTB4 -> pmet_RE3434R  (endoplasmic reticulum)
   Genes: CYP4F22 or CYP4F2 or CYP4F3

21. Long-Chain-Fatty-Acid- Coenzyme A Ligase (arm)
   10,11-dihydro-12-epi-LTB4 + ATP + CoA -> pmet_RE3446M  (mitochondria)
   Genes: ACSL4 or ACSL3 or ACSL1 or ACSL6 or ACSL5

22. Long-Chain-Fatty-Acid- Coenzyme A Ligase (arm)
   ATP + CoA + 10,11-dihydro-12-epi-LTB4 -> pmet_RE3446R  (endoplasmic reticulum)
   Genes: ACSL4 or ACSL3 or SLC27A2 or ACSL1 or ACSL6 or ACSL5

23. Long-Chain-Fatty-Acid- Coenzyme A Ligase (arm)
   10,11-dihydro-12-epi-LTB4 + ATP + CoA -> pmet_RE3446X  (peroxisome)
   Genes: ACSL4 or ACSL3 or SLC27A2 or ACSL1 or ACSL6 or ACSL5

24. Acyl Coenzyme A Oxidase (arm)
   O2 + omega-COOH-dinor-LTE4-CoA -> pmet_RE3580X  (peroxisome)
   Genes: ACAA1 or ACOX3 or ACOX1 or ACOX2

25. Dodecenoyl Coenzyme A Isomerase (arm)
   18-COOH-(15E)-dinor-LTE4-CoA -> pmet_RE3582X  (peroxisome)
   Genes: EHHADH or ECI2

26. (reversible) (arm)
   glutamate + LTD4 -> pmet_HMR_8548_REV  (endoplasmic reticulum)
   Genes: GGT5 or GGT1 or GGT7 or GGT6

27. (reversible) (arm)
   prostaglandin H2 -> pmet_HMR_8559_REV  (endoplasmic reticulum)
   Genes: PTGDS or HPGDS

28. (reversible) (arm)
   prostaglandin H2 -> pmet_HMR_8560_REV  (endoplasmic reticulum)
   Genes: PTGES3 or PTGES2 or PTGES

29. Long-Chain-Fatty-Acid- Coenzyme A Ligase (reversible) (arm)
   5-oxo-12(R)-hydroxy-eicosa-(8E,10E,14Z)-trienoyl-CoA + AMP + PPi -> pmet_RE3335M_REV  (mitochondria)
   Genes: ACSL4 or ACSL3 or ACSL1 or ACSL6 or ACSL5

30. Long-Chain-Fatty-Acid- Coenzyme A Ligase (reversible) (arm)
   5-oxo-12(R)-hydroxy-eicosa-(8E,10E,14Z)-trienoyl-CoA + AMP + PPi -> pmet_RE3335R_REV  (endoplasmic reticulum)
   Genes: ACSL4 or ACSL3 or SLC27A2 or ACSL1 or ACSL6 or ACSL5

31. Long-Chain-Fatty-Acid- Coenzyme A Ligase (reversible) (arm)
   5-oxo-12(R)-hydroxy-eicosa-(8E,10E,14Z)-trienoyl-CoA + AMP + PPi -> pmet_RE3335X_REV  (peroxisome)
   Genes: ACSL4 or ACSL3 or SLC27A2 or ACSL1 or ACSL6 or ACSL5

32. Long-Chain-Fatty-Acid- Coenzyme A Ligase (reversible) (arm)
   5-oxo-12(S)-hydroxy-eicosa-(8E,10E,14Z)-trienoyl-CoA + AMP + PPi -> pmet_RE3345M_REV  (mitochondria)
   Genes: ACSL4 or ACSL3 or ACSL1 or ACSL6 or ACSL5

33. Long-Chain-Fatty-Acid- Coenzyme A Ligase (reversible) (arm)
   5-oxo-12(S)-hydroxy-eicosa-(8E,10E,14Z)-trienoyl-CoA + AMP + PPi -> pmet_RE3345R_REV  (endoplasmic reticulum)
   Genes: ACSL4 or ACSL3 or SLC27A2 or ACSL1 or ACSL6 or ACSL5

34. Long-Chain-Fatty-Acid- Coenzyme A Ligase (reversible) (arm)
   5-oxo-12(S)-hydroxy-eicosa-(8E,10E,14Z)-trienoyl-CoA + AMP + PPi -> pmet_RE3345X_REV  (peroxisome)
   Genes: ACSL4 or ACSL3 or SLC27A2 or ACSL1 or ACSL6 or ACSL5

35. Long-Chain-Fatty-Acid- Coenzyme A Ligase (reversible) (arm)
   10,11-dihydro-LTB4-CoA + AMP + PPi -> pmet_RE3446M_REV  (mitochondria)
   Genes: ACSL4 or ACSL3 or ACSL1 or ACSL6 or ACSL5

36. Long-Chain-Fatty-Acid- Coenzyme A Ligase (reversible) (arm)
   10,11-dihydro-LTB4-CoA + AMP + PPi -> pmet_RE3446R_REV  (endoplasmic reticulum)
   Genes: ACSL4 or ACSL3 or SLC27A2 or ACSL1 or ACSL6 or ACSL5

37. Long-Chain-Fatty-Acid- Coenzyme A Ligase (reversible) (arm)
   10,11-dihydro-LTB4-CoA + AMP + PPi -> pmet_RE3446X_REV  (peroxisome)
   Genes: ACSL4 or ACSL3 or SLC27A2 or ACSL1 or ACSL6 or ACSL5

38. Dodecenoyl Coenzyme A Isomerase (reversible) (arm)
   16e-18-oxo-18-CoA-dinor-LTE4 -> pmet_RE3582X_REV  (peroxisome)
   Genes: EHHADH or ECI2

39. (No1)
   (13E)-11alpha-hydroxy-9,15-dioxoprost-13-enoate [cytosol] + H+ [cytosol] + NADPH [cytosol] + 1.55183e-06 prot_P16152 [extracellular] -> NADP+ [cytosol] + prostaglandin E1 [cytosol]
   Genes: CBR1

40. (reversible) (No1)
   NADP+ [cytosol] + prostaglandin E1 [cytosol] + 1.14312e-06 prot_P16152 [extracellular] -> (13E)-11alpha-hydroxy-9,15-dioxoprost-13-enoate [cytosol] + H+ [cytosol] + NADPH [cytosol]
   Genes: CBR1

41. Carbonyl Reductase (NADPH) (No1)
   6-trans-12-epi-LTB4 [mitochondria] + NADP+ [mitochondria] + 1.14312e-06 prot_Q9BTZ2 [extracellular] -> 5-oxo-(6E)-12-epi-LTB4 [mitochondria] + H+ [mitochondria] + NADPH [mitochondria]
   Genes: DHRS4

42. Carbonyl Reductase (NADPH) (reversible) (No1)
   5-oxo-(6E)-12-epi-LTB4 [mitochondria] + H+ [mitochondria] + NADPH [mitochondria] + 1.55183e-06 prot_Q9BTZ2 [extracellular] -> 6-trans-12-epi-LTB4 [mitochondria] + NADP+ [mitochondria]
   Genes: DHRS4

43. Carbonyl Reductase (NADPH) (No1)
   6-trans-12-epi-LTB4 [peroxisome] + NADP+ [peroxisome] + 1.14312e-06 prot_Q9BTZ2 [extracellular] -> 5-oxo-(6E)-12-epi-LTB4 [peroxisome] + H+ [peroxisome] + NADPH [peroxisome]
   Genes: DHRS4

44. Carbonyl Reductase (NADPH) (reversible) (No1)
   5-oxo-(6E)-12-epi-LTB4 [peroxisome] + H+ [peroxisome] + NADPH [peroxisome] + 1.55183e-06 prot_Q9BTZ2 [extracellular] -> 6-trans-12-epi-LTB4 [peroxisome] + NADP+ [peroxisome]
   Genes: DHRS4

45. Long-Chain-Fatty-Acid- Coenzyme A Ligase (No1)
   6,7-dihydro-5-oxo-12-epi-LTB4 [cytosol] + ATP [cytosol] + CoA [cytosol] + 0.00957854 prot_Q9UKU0 [extracellular] -> 5-oxo-12(S)-hydroxy-eicosa-(8E,10E,14Z)-trienoyl-CoA [cytosol] + AMP [cytosol] + PPi [cytosol]
   Genes: ACSL6

46. Long-Chain-Fatty-Acid- Coenzyme A Ligase (reversible) (No1)
   5-oxo-12(S)-hydroxy-eicosa-(8E,10E,14Z)-trienoyl-CoA [cytosol] + AMP [cytosol] + PPi [cytosol] + 0.000231481 prot_Q9UKU0 [extracellular] -> 6,7-dihydro-5-oxo-12-epi-LTB4 [cytosol] + ATP [cytosol] + CoA [cytosol]
   Genes: ACSL6